# Aminobenzoate degradation - Rhodococcus sp. RDE2
KEGG pathway rhrd00627
Organism: Rhodococcus sp. RDE2 (Prokaryotes > Bacteria > Actinomycetota > Rhodococcus)
Derived from the reference map by orthology, which does not show that the pathway is active here.
Only part of this genome's gene assignments is listed here.
Class: Metabolism > Xenobiotics biodegradation and metabolism

[Reactions]
  Benzoyl phosphate => Benzoate. Benzoyl phosphate + H2O <=> Benzoate + Orthophosphate (R01421, EC 3.6.1.7). Catalysed by acylphosphatase: acyP (RDE2_18980).
  4-Nitrophenol => 4-Nitrocatechol. 4-Nitrophenol + Oxygen + NADH + H+ <=> 4-Nitrocatechol + NAD+ + H2O (R03023, EC 1.14.13.29). Catalysed by 4-nitrophenol 2-monooxygenase: RDE2_45230.
  4-Hydroxybenzaldehyde => 4-Hydroxybenzoate. 4-Hydroxybenzaldehyde + NAD+ + H2O <=> 4-Hydroxybenzoate + NADH + H+ (R01293, EC 1.2.1.28). Catalysed by benzaldehyde dehydrogenase (NAD): RDE2_12520.
  Benzaldehyde => Benzoate. Benzaldehyde + NAD+ + H2O <=> Benzoate + NADH + H+ (R01419, EC 1.2.1.28). Catalysed by benzaldehyde dehydrogenase (NAD): RDE2_12520.
  Crotonoyl-CoA => (S)-3-Hydroxybutanoyl-CoA. (S)-3-Hydroxybutanoyl-CoA <=> Crotonoyl-CoA + H2O (R03026, EC 4.2.1.17). Catalysed by enoyl-CoA hydratase: RDE2_16920, paaG_3 (RDE2_32090).
